Cardiolipin Biosynthesis CL(20:4(5Z,8Z,11Z,14Z)/18:2(9Z,11Z)/16:0/16:1(9Z)) (SMP0323477)

Organism: Mus musculus
Category: Metabolite Pathway / Metabolic

Description:
Cardiolipin (CL) is an important component of the inner mitochondrial membrane where it constitutes about 20% of the total lipid composition. It is essential for the optimal function of numerous enzymes that are involved in mitochondrial energy metabolism (Wikipedia). Cardiolipin biosynthesis occurs mainly in the mitochondria, but there also exists an alternative synthesis route for CDP-diacylglycerol that takes place in the endoplasmic reticulum. This second route may supplement this pathway. All membrane-localized enzymes are coloured dark green in the image. First, dihydroxyacetone phosphate (or glycerone phosphate) from glycolysis is used by the cytosolic enzyme glycerol-3-phosphate dehydrogenase [NAD(+)] to synthesize sn-glycerol 3-phosphate. Second, the mitochondrial outer membrane enzyme glycerol-3-phosphate acyltransferase esterifies an acyl-group to the sn-1 position of sn-glycerol 3-phosphate to form 1-acyl-sn-glycerol 3-phosphate (lysophosphatidic acid or LPA). Third, the enzyme 1-acyl-sn-glycerol-3-phosphate acyltransferase converts LPA into phosphatidic acid (PA or 1,2-diacyl-sn-glycerol 3-phosphate) by esterifying an acyl-group to the sn-2 position of the glycerol backbone. PA is then transferred to the inner mitochondrial membrane to continue cardiolipin synthesis. Fourth, magnesium-dependent phosphatidate cytidylyltransferase catalyzes the conversion of PA into CDP-diacylglycerol. Fifth, CDP-diacylglycerol--glycerol-3-phosphate 3-phosphatidyltransferase synthesizes phosphatidylglycerophosphate (PGP). Sixth, phosphatidylglycerophosphatase and protein-tyrosine phosphatase dephosphorylates PGP to form phosphatidylglycerol (PG). Last, cardiolipin synthase catalyzes the synthesis of cardiolipin by transferring a phosphatidyl group from a second CDP-diacylglycerol to PG. It requires a divalent metal cation cofactor.

References:
PMID 3027100, PMID 3755721, PMID 3015943, PMID 1721057, PMID 16682971, PMID 16141072